Alanine, aspartate and glutamate metabolism in [Clostridium] leptum DSM 753
Subsystem of . (ModelSEED/MicrobiomeNotebooks), a genome-scale metabolic model of [Clostridium] leptum DSM 753. It holds 14 reactions and 19 genes.
The model file names no subsystems; reactions are grouped by the subsystem or pathway that their identifiers have in BiGG, VMH, KEGG or MetaCyc, so a group may be only a fragment of its pathway.

1. L-Aspartic acid:oxygen oxidoreductase (deaminating) (rxn00262_c0), EC 1.4.3.16, 1.4.3.2
   H2O + O2 + L-Aspartate -> NH3 + H2O2 + Oxaloacetate  (cytosol)
   Genes: OMPHBF_02085 or OMPHBF_04255

2. L-Aspartate:2-oxoglutarate aminotransferase (rxn00260_c0), EC 2.6.1.1
   2-Oxoglutarate + L-Aspartate <-> L-Glutamate + Oxaloacetate  (cytosol)
   Genes: OMPHBF_01045 or OMPHBF_08115

3. L-glutamine:D-fructose-6-phosphate isomerase (deaminating) (rxn00555_c0), EC 2.6.1.16
   L-Glutamine + D-fructose-6-phosphate <-> L-Glutamate + D-Glucosamine phosphate  (cytosol)
   Genes: OMPHBF_07770

4. L-Glutamate:ammonia ligase (ADP-forming) (rxn00187_c0), EC 6.3.1.2
   ATP + NH3 + L-Glutamate -> ADP + Phosphate + L-Glutamine + H+  (cytosol)
   Genes: OMPHBF_12855 or OMPHBF_12885 or OMPHBF_12885 or OMPHBF_07800 or OMPHBF_12855

5. L-aspartate:L-glutamine amido-ligase (AMP-forming) (rxn00416_c0), EC 6.3.5.4
   H2O + ATP + L-Aspartate + L-Glutamine -> PPi + AMP + L-Glutamate + 2 H+ + L-Asparagine  (cytosol)
   Genes: OMPHBF_02170

6. L-Glutamate:NADP+ oxidoreductase (deaminating) (rxn00184_c0), EC 1.4.1.3, 1.4.1.4
   H2O + NADP + L-Glutamate <-> NADPH + NH3 + 2-Oxoglutarate + H+  (cytosol)
   Genes: OMPHBF_12890 or OMPHBF_12875

7. L-Glutamate:NADP+ oxidoreductase (transaminating) (rxn00085_c0), EC 1.4.1.13
   NADP + 2 L-Glutamate <-> NADPH + 2-Oxoglutarate + L-Glutamine + H+  (cytosol)
   Genes: OMPHBF_12875

8. L-Glutamine amidohydrolase (rxn00189_c0), EC 3.5.1.2, 3.5.1.38, 6.3.5.4
   H2O + L-Glutamine -> NH3 + L-Glutamate  (cytosol)
   Genes: OMPHBF_12165 and OMPHBF_09595 and OMPHBF_12170

9. L-Aspartate:ammonia ligase (AMP-forming) (rxn00340_c0), EC 6.3.1.1, 6.3.5.4
   ATP + NH3 + L-Aspartate -> PPi + AMP + 2 H+ + L-Asparagine  (cytosol)
   Genes: OMPHBF_07795

10. Carbon-dioxide:ammonia ligase (ADP-forming,carbamate-phosphorylating) (rxn00113_c0), EC 6.3.4.16, 6.3.4.16-
   H2O + 2 ATP + CO2 + NH3 -> 2 ADP + Phosphate + 3 H+ + Carbamoylphosphate  (cytosol)
   Genes: OMPHBF_12845 or OMPHBF_14640

11. L-Citrulline:L-aspartate ligase (AMP-forming) (rxn01434_c0), EC 6.3.4.5
   ATP + L-Aspartate + Citrulline -> PPi + AMP + 2 H+ + L-Argininosuccinate  (cytosol)
   Genes: OMPHBF_01890

12. 2-(Nomega-L-arginino)succinate arginine-lyase (fumarate-forming) (rxn00802_c0), EC 4.3.2.1
   L-Argininosuccinate <-> L-Arginine + Fumarate  (cytosol)
   Genes: OMPHBF_01895

13. L-Alanine:glyoxylate aminotransferase (rxn00272_c0), EC 2.6.1.44
   L-Alanine + Glyoxalate -> Pyruvate + Glycine  (cytosol)

14. L-Alanine:NAD+ oxidoreductase (deaminating) (rxn00278_c0), EC 1.4.1.1
   NADH + NH3 + Pyruvate + H+ -> H2O + NAD + L-Alanine  (cytosol)

Genes: OMPHBF_02085, OMPHBF_04255, OMPHBF_02170, OMPHBF_01895, OMPHBF_07795, OMPHBF_07770, OMPHBF_12855, OMPHBF_12885, OMPHBF_07800, OMPHBF_12845, OMPHBF_14640, OMPHBF_12165, OMPHBF_09595, OMPHBF_12170, OMPHBF_12890, OMPHBF_12875, OMPHBF_01045, OMPHBF_08115, OMPHBF_01890